blankName (QuantitativeBiology/ai-hackathon-humangem): Beta oxidation of branched-chain fatty acids (mitochondrial)
Organism: Homo sapiens
13 reactions and 9 genes.

1. MAR03522, EC 1.3.8.7, 1.3.8.8
   4(R),8-dimethyl-nonanoyl-CoA + FAD => 4(R),8-dimethyl-trans-2-nonenoyl-CoA + FADH2  (mitochondria)
   Genes: ACADL or ACADM
   Evidence: PMID 10407780, 9819701, 9469587, 10407780, 9819701, 9469587

2. MAR03523, EC 4.2.1.17
   4(R),8-dimethyl-trans-2-nonenoyl-CoA + H2O => 3(S)-hydroxy-4(R),8-dimethyl-nonanoyl-CoA  (mitochondria)
   Genes: HADHA or ECHS1
   Evidence: PMID 10407780, 9819701, 9469587, 10407780, 9819701, 9469587

3. MAR03524, EC 1.1.1.35, 1.1.1.211
   3(S)-hydroxy-4(R),8-dimethyl-nonanoyl-CoA + NAD+ => 3-oxo-4(R),8-dimethyl-nonanoyl-CoA + H+ + NADH  (mitochondria)
   Genes: HSD17B10 and HADHA and HADH
   Evidence: PMID 10407780, 9819701, 9469587, 10407780, 9819701, 9469587

4. MAR03525, EC 2.3.1.16, 1.1.1.211
   3-oxo-4(R),8-dimethyl-nonanoyl-CoA + CoA => 2(R),6-dimethyl-heptanoyl-CoA + acetyl-CoA  (mitochondria)
   Genes: HADHA and HADHB and ACAA2
   Evidence: PMID 10407780, 9819701, 9469587, 10407780, 9819701, 9469587

5. MAR03526, EC 5.1.99.4
   2(R),6-dimethyl-heptanoyl-CoA => 2(S),6-dimethyl-heptanoyl-CoA  (mitochondria)
   Genes: AMACR
   Evidence: PMID 10407780, 9819701, 9469587, 10407780, 9819701, 9469587

6. MAR03527, EC 1.3.8.7, 1.3.8.8
   2(S),6-dimethyl-heptanoyl-CoA + FAD => 2,6-dimethyl-trans-2-heptenoyl-CoA + FADH2  (mitochondria)
   Genes: ACADL or ACADM
   Evidence: PMID 10407780, 9819701, 9469587, 9819701, 9469587, 10407780

7. MAR03528, EC 4.2.1.17
   2,6-dimethyl-trans-2-heptenoyl-CoA + H2O => 3(S)-hydroxy-2(S),6-dimethyl-heptanoyl-CoA  (mitochondria)
   Genes: HADHA or ECHS1
   Evidence: PMID 9469587, 10407780, 9819701, 9469587, 10407780, 9819701

8. MAR03529, EC 1.1.1.35, 1.1.1.211
   3(S)-hydroxy-2(S),6-dimethyl-heptanoyl-CoA + NAD+ => 3-oxo-(2S)-methylisocapryloyl-CoA + H+ + NADH  (mitochondria)
   Genes: HSD17B10 and HADHA and HADH
   Evidence: PMID 10407780, 9819701, 9469587, 10407780, 9819701, 9469587

9. MAR03530, EC 2.3.1.16, 1.1.1.211
   3-oxo-(2S)-methylisocapryloyl-CoA + CoA => 4-methyl-pentanoyl-CoA + propanoyl-CoA  (mitochondria)
   Genes: HADHA and HADHB and ACAA2
   Evidence: PMID 10407780, 9819701, 9469587, 10407780, 9819701, 9469587

10. MAR03531, EC 1.3.8.7, 1.3.8.8
   4-methyl-pentanoyl-CoA + FAD => 4-methyl-trans-2-pentenoyl-CoA + FADH2  (mitochondria)
   Genes: ACADL or ACADM
   Evidence: PMID 9469587, 9819701, 9819701, 10407780, 10407780, 9469587

11. MAR03532, EC 4.2.1.17
   4-methyl-trans-2-pentenoyl-CoA + H2O => 3(S)-hydroxy-4-methyl-pentanoyl-CoA  (mitochondria)
   Genes: ECHS1
   Evidence: PMID 10407780, 9819701, 9469587, 10407780, 9819701, 9469587

12. MAR03533, EC 1.1.1.35, 1.1.1.211
   3(S)-hydroxy-4-methyl-pentanoyl-CoA + NAD+ => 3-oxo-4-methyl-pentanoyl-CoA + H+ + NADH  (mitochondria)
   Genes: HSD17B10 and HADHA and HADH
   Evidence: PMID 10407780, 9819701, 9469587, 10407780, 9819701, 9469587

13. MAR03534, EC 2.3.1.16, 1.1.1.211
   3-oxo-4-methyl-pentanoyl-CoA + CoA => acetyl-CoA + isobutyryl-CoA  (mitochondria)
   Genes: HADHA and HADHB and ACAA2
   Evidence: PMID 10407780, 9819701, 9469587, 10407780, 9819701, 9469587

Genes: ACADL, ACADM, HADHA, ECHS1, HSD17B10, HADH, HADHB, ACAA2, AMACR